One subsystem of GCF_039832195.1 (pascalaldo/bigg_models_data), a genome-scale metabolic model of an organism or community that the file does not name: 8 reactions and 9 genes.
The model file names no subsystems; reactions are grouped by the subsystem or pathway that their identifiers have in BiGG, VMH, KEGG or MetaCyc, so a group may be only a fragment of its pathway.

reaction | equation | compartment | EC | gene rule | PMID
6PHBG_2 | Cellobiose 6 phosphate C12H21O14P + H2O -> D-Glucose 6-phosphate + D-Glucose + 2 H+ | cytosol | - | CLOINNGCF_039832195_06895 or CLOINNGCF_039832195_08205 or CLOINNGCF_039832195_14820 | -
Beta-fructofuranosidase | H2O + Alpha,alpha'-Trehalose 6-phosphate <-> D-Fructose + D-Glucose 6-phosphate | cytosol | - | CLOINNGCF_039832195_01225 | -
Maltose 6  phosphate glucosidase | H2O + Maltose 6'-phosphate <-> D-Glucose 6-phosphate + D-Glucose | cytosol | 3.2.1.122 | CLOINNGCF_039832195_01225 | -
Beta-glucosidase | Cellobiose + H2O <-> 2 D-Glucose | cytosol | 3.2.1.21, 3.2.1.74 | CLOINNGCF_039832195_01595 | -
Beta-glucoside kinase | ATP + Cellobiose + H2O -> ADP + D-Glucose 6-phosphate + D-Glucose + H+ | cytosol | - | CLOINNGCF_039832195_18385 | -
Alpha glucosidase | H2O + Maltose -> 2 D-Glucose | cytosol | 3.2.1.20 | CLOINNGCF_039832195_06080 | -
MNXR86162 | Maltose + Phosphate -> H2O + Maltose 6'-phosphate | cytosol | - | CLOINNGCF_039832195_06075 | -
PGMT_2 | Beta D Glucose 1 phosphate -> D-Glucose 6-phosphate | cytosol | - | CLOINNGCF_039832195_12065 | -

Subsystem: Starch and sucrose metabolism